One subsystem of SRR9206372.asm1 (Gibbons-Lab/2021_microbiome_course_data), a genome-scale metabolic model of an organism or community that the file does not name: 4 reactions and 3 genes.
The model file names no subsystems; reactions are grouped by the subsystem or pathway that their identifiers have in BiGG, VMH, KEGG or MetaCyc, so a group may be only a fragment of its pathway.

1. CT6PT
   CTP + D-Tagatose 6-phosphate → CDP + H+ + D-Tagatose 1,6-biphosphate  (cytosol)
   Genes: k141_17_105

2. Aldose 1-epimerase (galactose), EC 5.1.3.3
   Beta D-Galactose → D-Galactose  (cytosol)
   Genes: k141_35_22

3. Raffinose galactohydrolase, EC 3.2.1.22
   H2O + Raffinose → D-Galactose + Sucrose  (cytosol)
   Genes: k141_48_232

4. UT6PT
   D-Tagatose 6-phosphate + UTP → H+ + D-Tagatose 1,6-biphosphate + UDP  (cytosol)
   Genes: k141_17_105

Subsystem: Galactose metabolism